ecoli_k12_genome (kshitijtandon/fisabio-gapseq-workshop): pyruvate fermentation to butanoate
Organism: an organism or community that the file does not name
27 reactions and 7 genes.

reaction | equation | compartment | EC | gene rule | PMID
(S)-3-Hydroxybutanoyl-CoA:NAD+ oxidoreductase | NAD + (S)-3-Hydroxybutyryl-CoA ⇌ H+ + NADH + Acetoacetyl-CoA | cytosol | 1.1.1.35 | NP_416843.1 or NP_418288.1 | -
Acetyl-CoA:acetyl-CoA C-acetyltransferase | 2 Acetyl-CoA ⇌ CoA + Acetoacetyl-CoA | cytosol | 2.3.1.16, 2.3.1.9 | NP_415915.1 or NP_416728.1 or NP_416844.1 or NP_417321.2 or YP_026272.1 | -
(S)-3-Hydroxybutanoyl-CoA hydro-lyase | (S)-3-Hydroxybutyryl-CoA ⇌ H2O + Crotonyl-CoA | cytosol | 4.2.1.55 | - | -
(3R)-3-Hydroxybutanoyl-CoA hydro-lyase | (R)-3-Hydroxybutanoyl-CoA ⇌ H2O + Crotonyl-CoA | cytosol | 4.2.1.55 | - | -
rxn03874 | H2O + H+ + Crotonyl-CoA ⇌ 3-Hydroxybutanoyl-CoA | cytosol | 4.2.1.55 | - | -
(S)-3-Hydroxyhexadecanoyl-CoA:NAD+ oxidoreductase | NAD + (S)-3-Hydroxyhexadecanoyl-CoA ⇌ H+ + NADH + 3-Oxopalmitoyl-CoA | cytosol | 1.1.1.35 | NP_416843.1 or NP_418288.1 | -
(S)-3-Hydroxydodecanoyl-CoA:NAD+ oxidoreductase | NAD + (S)-3-Hydroxydodecanoyl-CoA ⇌ H+ + NADH + 3-Oxododecanoyl-CoA | cytosol | 1.1.1.35 | NP_416843.1 or NP_418288.1 | -
(S)-Hydroxydecanoyl-CoA:NAD+ oxidoreductase | NAD + (S)-Hydroxydecanoyl-CoA ⇌ H+ + NADH + 3-Oxodecanoyl-CoA | cytosol | 1.1.1.35 | NP_416843.1 or NP_418288.1 | -
(S)-Hydroxyoctanoyl-CoA:NAD+ oxidoreductase | NAD + (S)-Hydroxyoctanoyl-CoA ⇌ H+ + NADH + 3-Oxooctanoyl-CoA | cytosol | 1.1.1.35 | NP_416843.1 or NP_418288.1 | -
(S)-Hydroxyhexanoyl-CoA:NAD+ oxidoreductase | NAD + (S)-Hydroxyhexanoyl-CoA ⇌ H+ + NADH + 3-Oxohexanoyl-CoA | cytosol | 1.1.1.35 | NP_416843.1 or NP_418288.1 | -
butanoyl-CoA:acetyl-CoA C-butanoyltransferase | Acetyl-CoA + Butyryl-CoA ⇌ CoA + 3-Oxohexanoyl-CoA | cytosol | 2.3.1.16, 2.3.1.9 | NP_415915.1 or NP_416728.1 or NP_416844.1 or NP_417321.2 or YP_026272.1 | -
3alpha,7alpha,24-trihydroxy-5beta-cholestanoyl-CoA:NAD+ oxidoreductase | NAD + 3alpha,7alpha,24-Trihydroxy-5beta-cholestanoyl-CoA ⇌ H+ + NADH + 3alpha,7alpha-Dihydroxy-5beta-24-oxocholestanoyl-CoA | cytosol | 1.1.1.35 | NP_416843.1 or NP_418288.1 | -
3alpha,7alpha,12alpha,24-tetrahydroxy-5beta-cholestanoyl-CoA:NAD+ oxidoreductase | NAD + 3alpha,7alpha,12alpha,24-Tetrahydroxy-5beta-cholestanoyl-CoA ⇌ H+ + NADH + 3alpha,7alpha,12alpha-Trihydroxy-5beta-24-oxocholestanoyl-CoA | cytosol | 1.1.1.35 | NP_416843.1 or NP_418288.1 | -
3alpha,7alpha,12alpha,24-tetrahydroxy-5beta-cholestanoyl-CoA:NAD+ oxidoreductase | NAD + (24R,25R)-3alpha,7alpha,12alpha,24-Tetrahydroxy-5beta-cholestan-26- oyl-CoA ⇌ H+ + NADH + 3alpha,7alpha,12alpha-Trihydroxy-5beta-24-oxocholestanoyl-CoA | cytosol | 1.1.1.35 | NP_416843.1 or NP_418288.1 | -
(3S)-3-Hydroxyacyl-CoA:NAD+ oxidoreductase | NAD + (Hydroxymethylphenyl)succinyl-CoA ⇌ H+ + NADH + Benzoylsuccinyl-CoA | cytosol | 1.1.1.35 | NP_416843.1 or NP_418288.1 | -
(S)-3-hydroxyacyl-CoA:NAD+ oxidoreductase | H+ + NADH + 3-Oxoadipyl-CoA → NAD + (3S)-3-Hydroxyadipyl-CoA | cytosol | 1.1.1.35 | NP_416843.1 or NP_418288.1 | -
(3S)-3-Hydroxyacyl-CoA:NAD+ oxidoreductase | NAD + (S)-3-Hydroxyacyl-CoA ⇌ H+ + NADH + 3-Oxoacyl-CoA | cytosol | 1.1.1.35 | NP_416843.1 or NP_418288.1 | -
(S)-3-Hydroxytetradecanoyl-CoA:NAD+ oxidoreductase | H+ + NADH + 3-Oxotetradecanoyl-CoA → NAD + (S)-3-Hydroxytetradecanoyl-CoA | cytosol | 1.1.1.35 | NP_416843.1 or NP_418288.1 | -
rxn07680 | NAD + 3-Hydroxy-OPC8-CoA ⇌ H+ + NADH + 3-Oxo-OPC8-CoA | cytosol | 1.1.1.35 | NP_416843.1 or NP_418288.1 | -
rxn07684 | NAD + 3-Hydroxy-OPC6-CoA ⇌ H+ + NADH + 3-Oxo-OPC6-CoA | cytosol | 1.1.1.35 | NP_416843.1 or NP_418288.1 | -
rxn07688 | NAD + 3-Hydroxy-OPC4-CoA ⇌ H+ + NADH + 3-Oxo-OPC4-CoA | cytosol | 1.1.1.35 | NP_416843.1 or NP_418288.1 | -
3-hydroxy-5-methylhex-4-enoyl-CoA:NAD+ oxidoreductase | NAD + 3-Hydroxy-5-methylhex-4-enoyl-CoA ⇌ H+ + NADH + 5-Methyl-3-oxo-4-hexenoyl-CoA | cytosol | 1.1.1.35 | NP_416843.1 or NP_418288.1 | -
3-hydroxyacyl-CoA dehydrogenase (3-oxooctadecanoyl-CoA) | NAD + (S)-3-Hydroxyoctadecanoyl-CoA → H+ + NADH + 3-Oxostearoyl-CoA | cytosol | 1.1.1.35 | NP_416843.1 or NP_418288.1 | -
3-Hydroxy-2-methylpropanoate:NAD+ oxidoreductase | NAD + (2R)-3-hydroxy-2-methylpropanoate ⇌ H+ + NADH + (2S)-2-methyl-3-oxopropanoate | cytosol | 1.1.1.35 | NP_416843.1 or NP_418288.1 | -
pyruvate ferredoxin oxidoreductase | H+ + CO2 + Acetyl-CoA + 2 Reducedferredoxin ⇌ Pyruvate + CoA + 2 Oxidizedferredoxin | cytosol | 1.2.7.1 | - | -
PDH2 | 2 H+ + Pyruvate + CoA + FMN → CO2 + Acetyl-CoA + FMNH2 | cytosol | 1.2.7.1, 1.2.7.2 | - | -
2-oxobutanoate:ferredoxin 2-oxidoreductase (CoA-propionylating) | CoA + 2-Oxobutyrate + 2 Oxidizedferredoxin → H+ + CO2 + Propionyl-CoA + 2 Reducedferredoxin | cytosol | 1.2.7.1, 1.2.7.2 | - | -